One subsystem of AGORA2 Escherichia coli MS 69 1, a genome-scale metabolic model of Escherichia coli MS 69 1, version 2.01: 3 reactions and 2 genes.

- 3-Hydroxy-OPC4-CoA + Nicotinamide adenine dinucleotide ⇌ 3-Oxo-OPC4-CoA + proton + Nicotinamide adenine dinucleotide - reduced in the cytosol. 3-Hydroxy-OPC4-CoA :NAD+ Oxidoreductase, encoded by HMPREF9534_RS07625 or HMPREF9534_RS04330.
- 3-Hydroxy-OPC6-CoA + Nicotinamide adenine dinucleotide ⇌ 3-Oxo-OPC6-CoA + proton + Nicotinamide adenine dinucleotide - reduced in the cytosol. 3-Hydroxy-OPC6-CoA:NAD+ Oxidoreductase, encoded by HMPREF9534_RS04330 or HMPREF9534_RS07625.
- 3-Hydroxy-OPC8-CoA + Nicotinamide adenine dinucleotide ⇌ 3-Oxo-OPC8-CoA + proton + Nicotinamide adenine dinucleotide - reduced in the cytosol. 3-Hydroxy-OPC8-CoA:NAD+ Oxidoreductase, encoded by HMPREF9534_RS07625 or HMPREF9534_RS04330.

Genes: HMPREF9534_RS07625, HMPREF9534_RS04330

Subsystem: Fatty acid biosynthesis